De Novo Triacylglycerol Biosynthesis TG(18:3(9Z,12Z,15Z)/22:4(7Z,10Z,13Z,16Z)/22:4(7Z,10Z,13Z,16Z)) (SMP0067242, PW068252)

Organism: Mus musculus
Category: Metabolic

Steps
1. NADH + Dihydroxyacetone phosphate + Hydrogen Ion => NAD + Glycerol 3-phosphate; catalysed by Glycerol-3-phosphate dehydrogenase [NAD(+)], cytoplasmic (Gpd1)
2. alpha-Linolenoyl-CoA + Glycerol 3-phosphate => Coenzyme A + LPA(18:3(9Z,12Z,15Z)/0:0); catalysed by Glycerol-3-phosphate acyltransferase 1, mitochondrial (Gpam)
3. Transport: LPA(18:3(9Z,12Z,15Z)/0:0) [Mitochondrial Outer Membrane] => LPA(18:3(9Z,12Z,15Z)/0:0) [Endoplasmic Reticulum Membrane]
4. LPA(18:3(9Z,12Z,15Z)/0:0) + Adrenoyl-CoA => Coenzyme A + PA(18:3(9Z,12Z,15Z)/22:4(7Z,10Z,13Z,16Z)); catalysed by 1-acyl-sn-glycerol-3-phosphate acyltransferase beta (Agpat2)
5. Water + PA(18:3(9Z,12Z,15Z)/22:4(7Z,10Z,13Z,16Z)) => DG(18:3(9Z,12Z,15Z)/22:4(7Z,10Z,13Z,16Z)/0:0) + Phosphate; catalysed by Phosphatidate phosphatase LPIN1 (Lpin1)
6. DG(18:3(9Z,12Z,15Z)/22:4(7Z,10Z,13Z,16Z)/0:0) + Adrenoyl-CoA => Coenzyme A + TG(18:3(9Z,12Z,15Z)/22:4(7Z,10Z,13Z,16Z)/22:4(7Z,10Z,13Z,16Z)); catalysed by Diacylglycerol O-acyltransferase 1 (Dgat1)

Linked pathways
Glycolysis via Dihydroxyacetone phosphate

Proteins
Diacylglycerol O-acyltransferase 1 (Dgat1, Q9Z2A7); Glycerol-3-phosphate acyltransferase 1, mitochondrial (Gpam, Q61586); Phosphatidate phosphatase LPIN1 (Lpin1, Q91ZP3); 1-acyl-sn-glycerol-3-phosphate acyltransferase beta (Agpat2, Q8K3K7); Glycerol-3-phosphate dehydrogenase [NAD(+)], cytoplasmic (Gpd1, P13707)

Metabolites
Adrenoyl-CoA; Coenzyme A; DG(18:3(9Z,12Z,15Z)/22:4(7Z,10Z,13Z,16Z)/0:0); Dihydroxyacetone phosphate; Glycerol 3-phosphate; Hydrogen Ion; LPA(18:3(9Z,12Z,15Z)/0:0); NAD; NADH; PA(18:3(9Z,12Z,15Z)/22:4(7Z,10Z,13Z,16Z)); Phosphate; TG(18:3(9Z,12Z,15Z)/22:4(7Z,10Z,13Z,16Z)/22:4(7Z,10Z,13Z,16Z)); Water; alpha-Linolenoyl-CoA

Description
A triglyceride (TG, triacylglycerol, TAG, or triacylglyceride) is an ester derived from glycerol and three fatty acids. Triglycerides are the main constituents of body fat in humans and other animals, as well as vegetable fat. They are also present in the blood to enable the bidirectional transference of adipose fat and blood glucose from the liver, and are a major component of human skin oils (Wikipedia). De novo biosynthesis of triglycerides is also known as the phosphatidic acid pathway, and it is mainly associated with the liver and adipose tissue. All membrane-localized enzymes are coloured dark green in the image. First, dihydroxyacetone phosphate (or glycerone phosphate) from glycolysis is used by the cytosolic enzyme glycerol-3-phosphate dehydrogenase [NAD(+)] to synthesize sn-glycerol 3-phosphate. Second, the mitochondrial outer membrane enzyme glycerol-3-phosphate acyltransferase esterifies an acyl-group to the sn-1 position of sn-glycerol 3-phosphate to form 1-acyl-sn-glycerol 3-phosphate (lysophosphatidic acid or LPA). The next three steps are localized to the endoplasmic reticulum membrane. The enzyme 1-acyl-sn-glycerol-3-phosphate acyltransferase converts LPA into phosphatidic acid (1,2-diacyl-sn-glycerol 3-phosphate) by esterifying an acyl-group to the sn-2 position of the glycerol backbone. Next, magnesium-dependent phosphatidate phosphatase catalyzes the conversion of phosphatidic acid into diacylglycerol. Last, the enzyme diacylglycerol O-acyltransferase synthesizes triacylglycerol from diacylglycerol and a fatty acyl-CoA.